39488.252 (emmamglass/ProbioticsAndWomensHealth): Fatty Acid Degradation
Organism: Anaerobutyricum hallii
4 reactions and 8 genes.
The model file names no subsystems; reactions are grouped by the subsystem or pathway that their identifiers have in BiGG, VMH, KEGG or MetaCyc, so a group may be only a fragment of its pathway.
Identifiers like fnu:FN1424 are KEGG genes, often of other species, which seem to stand in for this genome's matching genes.

1. Butanoyl-CoA:oxygen 2-oxidoreductase, EC 1.3.3.6, 1.3.8.1, 1.3.99.-
   Butyryl-CoA + FAD <=> Crotonyl-CoA + FADH2  (cytosol)
   Genes: fnu:FN1424 or ehl:EHLA_0977 or ctc:CTC_01387 or ehl:EHLA_0166

2. Probable Enoyl-Coa Hydratase/Isomerase, EC 4.2.1.-, 4.2.1.17, 4.2.1.55
   H2O + Crotonyl-CoA <=> (S)-3-Hydroxybutyryl-CoA  (cytosol)
   Genes: ehl:EHLA_0164

3. primary_alcohol:NAD+ oxidoreductase, EC 1.1.1.1, 1.1.1.71
   1-Alcohol + NAD <=> RCHO + NADH + H+  (cytosol)
   Genes: fsu:Fisuc_1458 or toc:Toce_0214

4. Acetyl-Coa C-Acyltransferase, Putative / 3-Ketoacyl-Coa Thiolase, Putative, EC 2.3.1.9
   2 Acetyl-CoA <=> Acetoacetyl-CoA + CoA  (cytosol)
   Genes: ehl:EHLA_0163